Cardiolipin Biosynthesis CL(20:5(5Z,8Z,11Z,14Z,17Z)/22:6(4Z,7Z,10Z,13Z,16Z,19Z)/14:0/18:4(6Z,9Z,12Z,15Z)) (SMP0287335)

Organism: Homo sapiens
Category: Metabolite Pathway / Metabolic

Metabolites:
Coenzyme A; Cytidine monophosphate; Cytidine triphosphate; Dihydroxyacetone phosphate; Docosahexaenoyl-CoA; Eicosapentaenoyl-CoA; Glycerol 3-phosphate; Hydrogen Ion; LysoPA(20:5(5Z,8Z,11Z,14Z,17Z)/0:0); NAD; NADH; PA(20:5(5Z,8Z,11Z,14Z,17Z)/22:6(4Z,7Z,10Z,13Z,16Z,19Z)); PG(16:0/16:0); Phosphate; Pyrophosphate; Water

Summary:
Cardiolipin (CL) is an important component of the inner mitochondrial membrane where it constitutes about 20% of the total lipid composition. It is essential for the optimal function of numerous enzymes that are involved in mitochondrial energy metabolism (Wikipedia). Cardiolipin biosynthesis occurs mainly in the mitochondria, but there also exists an alternative synthesis route for CDP-diacylglycerol that takes place in the endoplasmic reticulum. This second route may supplement this pathway. All membrane-localized enzymes are coloured dark green in the image. First, dihydroxyacetone phosphate (or glycerone phosphate) from glycolysis is used by the cytosolic enzyme glycerol-3-phosphate dehydrogenase [NAD(+)] to synthesize sn-glycerol 3-phosphate. Second, the mitochondrial outer membrane enzyme glycerol-3-phosphate acyltransferase esterifies an acyl-group to the sn-1 position of sn-glycerol 3-phosphate to form 1-acyl-sn-glycerol 3-phosphate (lysophosphatidic acid or LPA). Third, the enzyme 1-acyl-sn-glycerol-3-phosphate acyltransferase converts LPA into phosphatidic acid (PA or 1,2-diacyl-sn-glycerol 3-phosphate) by esterifying an acyl-group to the sn-2 position of the glycerol backbone. PA is then transferred to the inner mitochondrial membrane to continue cardiolipin synthesis. Fourth, magnesium-dependent phosphatidate cytidylyltransferase catalyzes the conversion of PA into CDP-diacylglycerol. Fifth, CDP-diacylglycerol--glycerol-3-phosphate 3-phosphatidyltransferase synthesizes phosphatidylglycerophosphate (PGP). Sixth, phosphatidylglycerophosphatase and protein-tyrosine phosphatase dephosphorylates PGP to form phosphatidylglycerol (PG). Last, cardiolipin synthase catalyzes the synthesis of cardiolipin by transferring a phosphatidyl group from a second CDP-diacylglycerol to PG. It requires a divalent metal cation cofactor.

References:
PMID 16678169, PMID 21173190, PMID 22409430, PMID 16460752, PMID 24549054, PMID 7772607, PMID 14702039, PMID 17974005